stellatic acid biosynthesis in an organism or community that the file does not name
Subsystem of filtered-Reactions.tbl (DriesClose/Validation-PaRMMoSaHN), a genome-scale metabolic model of an organism or community that the file does not name. It holds 3 reactions and 1 gene.

reaction | equation | compartment | EC | gene rule | PMID
Dimethylallyl-diphosphate:isopentenyl-diphosphate | Isopentenyldiphosphate + DMAPP ⇌ H+ + PPi + Geranyldiphosphate | cytosol | 2.5.1.1 | BPNJPA_06710 | -
Geranyl-diphosphate:isopentenyl-diphosphate geranyltrans-transferase | Isopentenyldiphosphate + Geranyldiphosphate → H+ + PPi + Farnesyldiphosphate | cytosol | 2.5.1.10 | BPNJPA_06710 | -
trans,trans-Farnesyl-diphosphate:isopentenyl-diphosphate farnesyltranstransferase | Isopentenyldiphosphate + Farnesyldiphosphate → H+ + PPi + Geranylgeranyl diphosphate | cytosol | 2.5.1.29 | BPNJPA_06710 | -